B_bin.2 (SizheQiu/OralMicroIX): Lipid Metabolism
Organism: an organism or community that the file does not name
4 reactions and 4 genes.
The model file names no subsystems; reactions are grouped by the subsystem or pathway that their identifiers have in BiGG, VMH, KEGG or MetaCyc, so a group may be only a fragment of its pathway.

- R-3-Hydroxybutanoyl-acyl-carrier protein <-> But-2-enoyl-[acyl-carrier protein] + H2O in the cytosol. 3R-3-Hydroxybutanoyl-acyl-carrier-protein hydro-lyase, encoded by k141_999916_length_62521_cov_10_0000_65.
- NADP+ + R-3-Hydroxybutanoyl-acyl-carrier protein <-> Acetoacetyl-ACP + H+ + NADPH in the cytosol. 3R-3-Hydroxybutanoyl-acyl-carrier protein NADP oxidoreductase, encoded by k141_999916_length_62521_cov_10_0000_63.
- ATP + Glycerol -> ADP + Glycerol 3-phosphate + H+ in the cytosol. Glycerol kinase (reversible), encoded by k141_1954586_length_19001_cov_8_9236_8.
- H2O + NAD+ <-> AMP + NMN + 2 H+ in the cytosol. NAD diphosphatase, peroxisomal, encoded by k141_3259917_length_18232_cov_9_0000_2.